One subsystem of Lactococcus lactis subsp. lactis Il1403 (ModelSEED/ProjectNotebooks), a genome-scale metabolic model of Lactococcus lactis subsp. lactis Il1403: 6 reactions and 7 genes.
The model file names no subsystems; reactions are grouped by the subsystem or pathway that their identifiers have in BiGG, VMH, KEGG or MetaCyc, so a group may be only a fragment of its pathway.

reaction | equation | compartment | EC | gene rule | PMID
sn-Glycerol-3-phosphate:NADP+ 2-oxidoreductase | Glycerol-3-phosphate + NADP ⇌ NADPH + H+ + Glycerone-phosphate | cytosol | 1.1.1.94 | peg_1373 | -
CTP:phosphatidate cytidyltransferase | CTP + 1,2-diacyl-sn-glycerol 3-phosphate ⇌ CDP-diacylglycerol + PPi | cytosol | 2.7.7.41 | peg_2184 | -
CDPdiacylglycerol:sn-glycerol-3-phosphate 3-phosphatidyltransferase | CDP-diacylglycerol + Glycerol-3-phosphate ⇌ CMP + Phosphatidylglycerophosphate | cytosol | 2.7.8.5 | peg_2023 | -
Phosphatidylglycerophosphate phosphohydrolase | Phosphatidylglycerophosphate + H2O → H+ + Phosphatidylglycerol + Phosphate | cytosol | 3.1.3.27 | - | -
cardiolipin synthase | 2 Phosphatidylglycerol ⇌ Cardiolipin + Glycerol | cytosol | 2.7.8.- | peg_983 or peg_1208 | -
CTP:sn-glycerol-3-phosphate cytidylyltransferase | Glycerol-3-phosphate + CTP → PPi + CDPglycerol | cytosol | 2.7.7.39 | peg_946 or peg_226 | -

Genes: peg_1373, peg_983, peg_1208, peg_2184, peg_2023, peg_946, peg_226

Subsystem: Glycerophospholipid metabolism